Cardiolipin Biosynthesis CL(8:0/13:0/13:0/i-19:0) (SMP0227539)

Organism: Homo sapiens
Category: Metabolite Pathway / Metabolic

Reactions among these elements
1. Dihydroxyacetone phosphate + NADH => Glycerol 3-phosphate + NAD; enzyme: Glycerol-3-phosphate dehydrogenase [NAD(+)], cytoplasmic (GPD1)
2. Octanoyl-CoA + Glycerol 3-phosphate => Coenzyme A + LysoPA(8:0/0:0); enzyme: Glycerol-3-phosphate acyltransferase (GPAM)
3. LysoPA(8:0/0:0) + Tridecanoyl-CoA => Coenzyme A + PA(8:0/13:0); enzyme: 1-Acyl-sn-glycerol-3-phosphate acyltransferase epsilon

Proteins
Glycerol-3-phosphate dehydrogenase [NAD(+)], cytoplasmic (GPD1, P21695); 1-Acyl-sn-glycerol-3-phosphate acyltransferase epsilon (AGPAT5, Q9NUQ2); Phosphatidate cytidylyltransferase 2 (CDS2, O95674); CDP-diacylglycerol--glycerol-3-phosphate 3-phosphatidyltransferase, mitochondrial (PGS1, Q32NB8); Phosphatidylglycerophosphatase and protein-tyrosine phosphatase 1 (PTPMT1, Q8WUK0); Cardiolipin synthase (CRLS1, Q9UJA2); Glycerol-3-phosphate acyltransferase

Genes in the diagram
GPAM

Metabolites
Coenzyme A; Cytidine monophosphate; Cytidine triphosphate; Dihydroxyacetone phosphate; Glycerol 3-phosphate; Hydrogen Ion; LysoPA(8:0/0:0); NAD; NADH; Octanoyl-CoA; PA(8:0/13:0); PG(16:0/16:0); Phosphate; Pyrophosphate; Tridecanoyl-CoA; Water

Summary
Cardiolipin (CL) is an important component of the inner mitochondrial membrane where it constitutes about 20% of the total lipid composition. It is essential for the optimal function of numerous enzymes that are involved in mitochondrial energy metabolism (Wikipedia). Cardiolipin biosynthesis occurs mainly in the mitochondria, but there also exists an alternative synthesis route for CDP-diacylglycerol that takes place in the endoplasmic reticulum. This second route may supplement this pathway. All membrane-localized enzymes are coloured dark green in the image. First, dihydroxyacetone phosphate (or glycerone phosphate) from glycolysis is used by the cytosolic enzyme glycerol-3-phosphate dehydrogenase [NAD(+)] to synthesize sn-glycerol 3-phosphate. Second, the mitochondrial outer membrane enzyme glycerol-3-phosphate acyltransferase esterifies an acyl-group to the sn-1 position of sn-glycerol 3-phosphate to form 1-acyl-sn-glycerol 3-phosphate (lysophosphatidic acid or LPA). Third, the enzyme 1-acyl-sn-glycerol-3-phosphate acyltransferase converts LPA into phosphatidic acid (PA or 1,2-diacyl-sn-glycerol 3-phosphate) by esterifying an acyl-group to the sn-2 position of the glycerol backbone. PA is then transferred to the inner mitochondrial membrane to continue cardiolipin synthesis. Fourth, magnesium-dependent phosphatidate cytidylyltransferase catalyzes the conversion of PA into CDP-diacylglycerol. Fifth, CDP-diacylglycerol--glycerol-3-phosphate 3-phosphatidyltransferase synthesizes phosphatidylglycerophosphate (PGP). Sixth, phosphatidylglycerophosphatase and protein-tyrosine phosphatase dephosphorylates PGP to form phosphatidylglycerol (PG). Last, cardiolipin synthase catalyzes the synthesis of cardiolipin by transferring a phosphatidyl group from a second CDP-diacylglycerol to PG. It requires a divalent metal cation cofactor.

References
PMID 16678169, PMID 21173190, PMID 22409430, PMID 18238778, PMID 24549054, PMID 7772607, PMID 14702039, PMID 17974005